iYL1228 strain model KP6973: Benzoate degradation
Organism: Klebsiella pneumoniae strain KP6973
8 reactions and 13 genes.

1. Benzoate 1,2-dioxygenase (BZ12DOX), EC 1.14.12.10
   Benzoate + H+ + NADH + O2 => Cis-1,2-Dihydroxycyclohexa-3,5-diene-1-carboxylate + NAD+  (cytosol)
   Genes: KPN_01870 and KPN_01872 and KPN_01871

2. 1,2-dihydrodihydroxybenzoate dehydrogenase (BZDIOLDH), EC 1.3.1.25
   Cis-1,2-Dihydroxycyclohexa-3,5-diene-1-carboxylate + NAD+ => Catechol + CO2 + NADH  (cytosol)
   Genes: KPN_01869

3. Catechol 1,2-dioxygenase; (CATDOX), EC 1.13.11.1
   Catechol + O2 => Cis,cis-Muconate + 2 H+  (cytosol)
   Genes: KPN_01873

4. Muconate cycloisomerase (MUCCYCI), EC 5.5.1.1
   Cis,cis-Muconate + H+ <=> Mucolactone  (cytosol)
   Genes: KPN_01875

5. Mucolactone isomerase (MUCLI), EC 5.3.3.4
   Mucolactone <=> 5-Oxo-4,5-dihydrofuran-2-acetate  (cytosol)
   Genes: KPN_01874

6. 3-oxoadipate enol-lactone hydrolase (OXOAEL), EC 3.1.1.24
   5-Oxo-4,5-dihydrofuran-2-acetate + H2O => 3-Oxoadipate + H+  (cytosol)
   Genes: KPN_01542

7. 3-oxoadipate CoA-transferase (3OADPCOAT), EC 2.8.3.6
   3-Oxoadipate + Succinyl-CoA => 3-Oxoadipyl-CoA + Succinate  (cytosol)
   Genes: KPN_01538 and KPN_01539

8. 3-oxoadipyl-CoA thiolase (3OXCOAT), EC 2.3.1.16, 2.3.1.174
   CoA + 3-Oxoadipyl-CoA => Acetyl-CoA + Succinyl-CoA  (cytosol)
   Genes: yqeF or KPN_01540 or KPN_02055